Glycerolipid metabolism in an organism or community that the file does not name
Subsystem of GCF_964250005.1 (pascalaldo/bigg_models_data), a genome-scale metabolic model of an organism or community that the file does not name. It holds 3 reactions and 3 genes.
The model file names no subsystems; reactions are grouped by the subsystem or pathway that their identifiers have in BiGG, VMH, KEGG or MetaCyc, so a group may be only a fragment of its pathway.

1. Alcohol dehydrogenase  glycerol  NADP, EC 1.1.1.2, 1.1.1.21, 1.1.1.372, 1.1.1.72
   D-Glyceraldehyde + H+ + NADPH ⇌ Glycerol + NADP+  (cytosol)
   Genes: CLOINNGCF_964250005_12265

2. Dihydroxyacetone kinase, EC 2.7.1.29
   ATP + Dihydroxyacetone → ADP + Dihydroxyacetone phosphate + H+  (cytosol)
   Genes: CLOINNGCF_964250005_10490

3. D-Glyceraldehyde dehydrogenase, EC 1.2.1.3
   D-Glyceraldehyde + H2O + NAD+ → (R)-Glycerate + 2 H+ + NADH  (cytosol)
   Genes: CLOINNGCF_964250005_13555